Aminosugar metabolism in Enterococcus faecalis B1696
Subsystem of AGORA2 Enterococcus faecalis B1696, a genome-scale metabolic model of Enterococcus faecalis B1696, version 2.01. It holds 12 reactions and 16 genes.

1. N-Acetylglucosamine Kinase (ACGAMK), EC 2.7.1.59
   N-acetyl-D-glucosamine + ATP -> N-acetyl-D-glucosamine 6-phosphate(2-) + ADP + proton  (cytosol)

2. N-Acetylglucosamine-6-Phosphate Deacetylase (AGDC), EC 3.5.1.25
   N-acetyl-D-glucosamine 6-phosphate(2-) + Water -> Acetate + D-Glucosamine 6-phosphate  (cytosol)
   Genes: S9G_RS18415 or S9G_RS10560

3. Glucosamine-6-Phosphate Deaminase (G6PDA), EC 3.5.99.6
   D-Glucosamine 6-phosphate + Water -> D-Fructose 6-phosphate + Ammonium  (cytosol)
   Genes: S9G_RS06405 or S9G_RS06330

4. Glutamine-Fructose-6-Phosphate Transaminase (GF6PTA), EC 2.6.1.16
   D-Fructose 6-phosphate + L-glutamine -> D-Glucosamine 6-phosphate + L-glutamate  (cytosol)
   Genes: 1157349.3.1989.peg

5. N-acetylmannosamine 6-phosphate epimerase (AMANAPEr), EC 5.1.3.9
   N-acetyl-D-mannosamine 6-phosphate(2-) <-> N-acetyl-D-glucosamine 6-phosphate(2-)  (cytosol)
   Genes: S9G_RS06725

6. UDP-N-Acetylglucosamine Diphosphorylase (UAGDP), EC 2.7.7.23
   N-Acetyl-D-glucosamine 1-phosphate + proton + UTP -> Diphosphate + UDP-N-acetyl-alpha-D-glucosamine(2-)  (cytosol)
   Genes: 1157349.3.102_5_4.peg

7. UDP-N-acetylglucosamine 2-epimerase (UAG2E), EC 5.1.3.14
   UDP-N-acetyl-alpha-D-glucosamine(2-) <-> UDP-N-acetyl-D-mannosamine  (cytosol)
   Genes: S9G_RS17485

8. beta-1,4-N-acetylmannosaminyltransferase (UACMAMAT), EC 2.4.1.187
   UDP-N-acetyl-D-mannosamine + Undecaprenyl diphospho N-acetyl-glucosamine <-> N-Acetyl-beta-D-mannosaminyl-1,4-N-acetyl-D- glucosaminyldiphosphoundecaprenol + proton + UDP  (cytosol)
   Genes: S9G_RS09870

9. UDP-N-acetyl-D-glucosamine 2-epimerase (Hydrolysis) (UAG2EMA), EC 3.2.1.183, 5.1.3.14, 5.1.3.7
   Water + UDP-N-acetyl-alpha-D-glucosamine(2-) <-> N-acetyl-D-mannosamine + proton + UDP  (cytosol)
   Genes: S9G_RS17485

10. UDP-N-Acetylglucosamine 4-Epimerase (UAG4E), EC 5.1.3.7
   UDP-N-acetyl-alpha-D-glucosamine(2-) <-> UDP-N-acetyl-D-galactosamine(2-)  (cytosol)
   Genes: S9G_RS07260 or S9G_RS14320 or S9G_RS09370 or S9G_RS16810

11. UDP-N-acetylglucosamine 1-carboxyvinyltransferase (EC 2.5.1.7) (UAGCVT_r)
   Phosphoenolpyruvate + UDP-N-acetyl-alpha-D-glucosamine(2-) <-> hydrogenphosphate + UDP-N-acetyl-3-O-(1-carboxyvinyl)-D-glucosamine  (cytosol)
   Genes: S9G_RS15990 or S9G_RS09850

12. UDPgalactopyranose mutase (UDPGALM), EC 5.4.99.9
   UDP-D-galactose(2-) -> UDP-D-galacto-1,4-furanose  (cytosol)
   Genes: S9G_RS15600

Genes: S9G_RS18415, S9G_RS10560, S9G_RS06725, S9G_RS06405, S9G_RS06330, 1157349.3.1989.peg, S9G_RS09870, S9G_RS17485, S9G_RS07260, S9G_RS14320, S9G_RS09370, S9G_RS16810, S9G_RS15990, S9G_RS09850, 1157349.3.102_5_4.peg, S9G_RS15600